One subsystem of GCF_020709275.1 (pascalaldo/bigg_models_data), a genome-scale metabolic model of an organism or community that the file does not name: 3 reactions and 3 genes.
The model file names no subsystems; reactions are grouped by the subsystem or pathway that their identifiers have in BiGG, VMH, KEGG or MetaCyc, so a group may be only a fragment of its pathway.

1. Alcohol dehydrogenase  glycerol  NADP, EC 1.1.1.2, 1.1.1.21, 1.1.1.372, 1.1.1.72
   D-Glyceraldehyde + H+ + Nicotinamide adenine dinucleotide phosphate - reduced ⇌ Glycerol + Nicotinamide adenine dinucleotide phosphate  (cytosol)
   Genes: CLOINNGCF_020709275_19980
   Rhea 23592, 23593; KEGG R01041; MetaNetX MNXR95711

2. Dihydroxyacetone kinase, EC 2.7.1.29
   ATP + Dihydroxyacetone → ADP + Dihydroxyacetone phosphate + H+  (cytosol)
   Genes: CLOINNGCF_020709275_10725
   Rhea 15773, 15774; KEGG R01011; MetaNetX MNXR97361

3. D-Glyceraldehyde dehydrogenase, EC 1.2.1.3
   D-Glyceraldehyde + H2O + Nicotinamide adenine dinucleotide → (R)-Glycerate + 2 H+ + Nicotinamide adenine dinucleotide - reduced  (cytosol)
   Genes: CLOINNGCF_020709275_05945
   Rhea 30783, 30784; KEGG R01752; MetaNetX MNXR100310

Genes: CLOINNGCF_020709275_19980, CLOINNGCF_020709275_10725, CLOINNGCF_020709275_05945

Subsystem: Glycerolipid metabolism